Cardiolipin Biosynthesis CL(i-12:0/a-21:0/a-21:0/22:0) (SMP0548646)

Organism: Bos taurus
Category: Metabolite Pathway / Metabolic
Propagated by homology from SMP0369806

Description:
Cardiolipin (CL) is an important component of the inner mitochondrial membrane where it constitutes about 20% of the total lipid composition. It is essential for the optimal function of numerous enzymes that are involved in mitochondrial energy metabolism (Wikipedia). Cardiolipin biosynthesis occurs mainly in the mitochondria, but there also exists an alternative synthesis route for CDP-diacylglycerol that takes place in the endoplasmic reticulum. This second route may supplement this pathway. All membrane-localized enzymes are coloured dark green in the image. First, dihydroxyacetone phosphate (or glycerone phosphate) from glycolysis is used by the cytosolic enzyme glycerol-3-phosphate dehydrogenase [NAD(+)] to synthesize sn-glycerol 3-phosphate. Second, the mitochondrial outer membrane enzyme glycerol-3-phosphate acyltransferase esterifies an acyl-group to the sn-1 position of sn-glycerol 3-phosphate to form 1-acyl-sn-glycerol 3-phosphate (lysophosphatidic acid or LPA). Third, the enzyme 1-acyl-sn-glycerol-3-phosphate acyltransferase converts LPA into phosphatidic acid (PA or 1,2-diacyl-sn-glycerol 3-phosphate) by esterifying an acyl-group to the sn-2 position of the glycerol backbone. PA is then transferred to the inner mitochondrial membrane to continue cardiolipin synthesis. Fourth, magnesium-dependent phosphatidate cytidylyltransferase catalyzes the conversion of PA into CDP-diacylglycerol. Fifth, CDP-diacylglycerol--glycerol-3-phosphate 3-phosphatidyltransferase synthesizes phosphatidylglycerophosphate (PGP). Sixth, phosphatidylglycerophosphatase and protein-tyrosine phosphatase dephosphorylates PGP to form phosphatidylglycerol (PG). Last, cardiolipin synthase catalyzes the synthesis of cardiolipin by transferring a phosphatidyl group from a second CDP-diacylglycerol to PG. It requires a divalent metal cation cofactor.

Proteins:
Glycerol-3-phosphate dehydrogenase [NAD(+)], cytoplasmic (GPD1, Q5EA88); Glycerol-3-phosphate dehydrogenase [NAD(+)], cytoplasmic (GPD1, Q2HJE6); Phosphatidate cytidylyltransferase 2 (CDS2, A0JNC1); CDP-diacylglycerol--glycerol-3-phosphate 3-phosphatidyltransferase, mitochondrial (PGS1, Q2KJ28); Glycerol-3-phosphate acyltransferase; 1-Acyl-sn-glycerol-3-phosphate acyltransferase epsilon; Phosphatidylglycerophosphatase and protein-tyrosine phosphatase 1; Cardiolipin synthase

Genes in the diagram:
GPAM, AGPAT4, PTPMT1, CRLS1

Metabolites:
Anteisoheneicosanoyl-CoA; CDP-DG(i-12:0/a-21:0); Coenzyme A; Cytidine monophosphate; Cytidine triphosphate; Dihydroxyacetone phosphate; Glycerol 3-phosphate; Hydrogen Ion; Isododecanoyl-CoA; LysoPA(i-12:0/0:0); NAD; NADH; PA(i-12:0/a-21:0); PG(16:0/16:0); PGP(i-12:0/a-21:0); Phosphate; Pyrophosphate; Water

Reactions among these elements:
1. Dihydroxyacetone phosphate + NADH => Glycerol 3-phosphate + NAD; catalysed by Glycerol-3-phosphate dehydrogenase [NAD(+)], cytoplasmic (GPD1)
2. Isododecanoyl-CoA + Glycerol 3-phosphate => Coenzyme A + LysoPA(i-12:0/0:0); catalysed by Glycerol-3-phosphate acyltransferase
3. LysoPA(i-12:0/0:0) + Anteisoheneicosanoyl-CoA => PA(i-12:0/a-21:0) + Coenzyme A; catalysed by 1-Acyl-sn-glycerol-3-phosphate acyltransferase epsilon
4. Cytidine triphosphate + PA(i-12:0/a-21:0) => Pyrophosphate + CDP-DG(i-12:0/a-21:0); catalysed by Phosphatidate cytidylyltransferase 2
5. CDP-DG(i-12:0/a-21:0) + Glycerol 3-phosphate => PGP(i-12:0/a-21:0) + Cytidine monophosphate; catalysed by CDP-diacylglycerol--glycerol-3-phosphate 3-phosphatidyltransferase, mitochondrial

References:
PMID 16305752, PMID 16276094, PMID 19393038